One subsystem of RPal_CGA009_base (Unsaif/metabolic_modelling_advancements), a genome-scale metabolic model of an organism or community that the file does not name: 26 reactions and 27 genes.
The model file names no subsystems; reactions are grouped by the subsystem or pathway that their identifiers have in BiGG, VMH, KEGG or MetaCyc, so a group may be only a fragment of its pathway.

1. Calcium transport via ABC system, EC 3.6.3.8
   ATP [cytosol] + H2O [cytosol] + Calcium [extracellular space] → ADP [cytosol] + Calcium [cytosol] + H+ [cytosol] + Phosphate [cytosol]
   Genes: WP_011156823.1 or WP_011158442.1

2. Cytochrome oxidase bd (ubiquinol-8: 2 protons) (periplasm)
   2 H+ [cytosol] + 0.5 O2 [cytosol] + Ubiquinol-8 [cytosol] → H2O [cytosol] + Ubiquinone-8 [cytosol] + 2 H+ [periplasm]
   Genes: WP_011160325.1 and WP_012497894.1

3. Glycerol-3-phosphate dehydrogenase (ubiquinone-8)
   Glycerol 3-phosphate + Ubiquinone-8 → Dihydroxyacetone phosphate + Ubiquinol-8  (cytosol)
   Genes: WP_011159944.1

4. Glucose dehydrogenase (ubiquinone-8 as acceptor) (periplasm)
   Ubiquinone-8 [cytosol] + D-Glucose [periplasm] + H2O [periplasm] → Ubiquinol-8 [cytosol] + D-Gluconate [periplasm] + H+ [periplasm]
   Genes: WP_011159867.1

5. Hydrogenase (ubiquinone-8: 2 protons)
   2 H+ [cytosol] + H2 [cytosol] + Ubiquinone-8 [cytosol] → Ubiquinol-8 [cytosol] + 2 H+ [extracellular space]
   Genes: WP_011156495.1 and WP_011156496.1 and WP_011156497.1

6. Hydrogenase (ubiquinone-8: 2 protons) (periplasm)
   2 H+ [cytosol] + H2 [cytosol] + Ubiquinone-8 [cytosol] → Ubiquinol-8 [cytosol] + 2 H+ [periplasm]
   Genes: WP_011156495.1 and WP_011156496.1 and WP_011156497.1

7. L-Lactate dehydrogenase (ubiquinone), EC 1.1.2.3
   L-Lactate + Ubiquinone-8 → Pyruvate + Ubiquinol-8  (cytosol)
   Genes: WP_011159854.1

8. NADH dehydrogenase (ubiquinone-8 )
   H+ + NADH + Ubiquinone-8 → NAD+ + Ubiquinol-8  (cytosol)
   Genes: WP_011156668.1

9. NADPH Quinone Reductase (Ubiquinone-8)
   H+ + NADPH + Ubiquinone-8 → NADP+ + Ubiquinol-8  (cytosol)
   Genes: WP_011158224.1 or WP_042441751.1

10. NAD transhydrogenase, EC 1.6.1.3
   NAD+ + NADPH → NADH + NADP+  (cytosol)
   Genes: WP_011159715.1 and WP_011159717.1

11. QRr
   H+ + NADPH + Ubiquinone → NADP+ + Ubiquinol  (cytosol)
   Genes: WP_011156450.1

12. NAD(P) transhydrogenase, EC 1.6.1.1
   NADH [cytosol] + NADP+ [cytosol] + 2 H+ [extracellular space] → 2 H+ [cytosol] + NAD+ [cytosol] + NADPH [cytosol]
   Genes: WP_011159715.1 and WP_011159717.1

13. NAD(P) transhydrogenase (periplasm), EC 1.6.1.1
   NADH [cytosol] + NADP+ [cytosol] + 2 H+ [periplasm] → 2 H+ [cytosol] + NAD+ [cytosol] + NADPH [cytosol]
   Genes: WP_011159715.1 and WP_011159717.1

14. Thioredoxin reductase (NADPH), EC 1.8.1.9
   H+ + NADPH + Oxidized thioredoxin → NADP+ + Reduced thioredoxin  (cytosol)
   Genes: WP_011155941.1 or WP_011159490.1 or WP_011159610.1 or WP_011160068.1 or (WP_011155644.1 and WP_011159610.1) or (WP_011155835.1 and WP_011159610.1) or (WP_011155941.1 and WP_011159610.1)

15. Succinate dehydrogenase (irreversible)
   Ubiquinone-8 + Succinate → Fumarate + Ubiquinol-8  (cytosol)

16. CYO1a
   2 H+ [cytosol] + 2 Ferricytochrome c [cytosol] + Ubiquinol [cytosol] → 2 H+ [extracellular space] + 2 Ferrocytochrome c C42H53FeN8O6S2 [cytosol] + Ubiquinone [cytosol]

17. CYO1b
   0.5 O2 + 2 Ferrocytochrome c C42H53FeN8O6S2 → H2O + 2 Ferricytochrome c  (cytosol)
   Genes: WP_011156583.1 and WP_011156584.1 and WP_011156588.1 and WP_042440795.1

18. Hydrogenase (menaquinone8: 2 protons) (periplasm)
   2 H+ [cytosol] + H2 [cytosol] + Menaquinone 8 [cytosol] → Menaquinol 8 [cytosol] + 2 H+ [periplasm]
   Genes: WP_011156495.1 and WP_011156496.1 and WP_011156497.1

19. Nitrate reductase (Menaquinol-8)
   2 H+ [cytosol] + Menaquinol 8 [cytosol] + Nitrate [cytosol] → H2O [cytosol] + Menaquinone 8 [cytosol] + Nitrite [cytosol] + 2 H+ [extracellular space]

20. L-Lactate dehydrogenase (menaquinone), EC 1.1.2.3
   L-Lactate + Menaquinone 8 → Menaquinol 8 + Pyruvate  (cytosol)
   Genes: WP_011159854.1

21. NADH dehydrogenase (menaquinone-8 & 0 protons)
   H+ + Menaquinone 8 + NADH → Menaquinol 8 + NAD+  (cytosol)
   Genes: WP_011156444.1

22. NADPH Quinone Reductase (Menaquinone-8)
   H+ + Menaquinone 8 + NADPH → Menaquinol 8 + NADP+  (cytosol)
   Genes: WP_011156444.1 or WP_042441751.1

23. Hydrogenase (Demethylmenaquinone-8: 2 protons), EC 1.18.99.1
   2-Demethylmenaquinone 8 [cytosol] + 2 H+ [cytosol] + H2 [cytosol] → 2-Demethylmenaquinol 8 [cytosol] + 2 H+ [extracellular space]
   Genes: WP_011156495.1 and WP_011156496.1 and WP_011156497.1

24. Trimethylamine N-oxide reductase (demethylmenaquinol 8)
   2-Demethylmenaquinol 8 [cytosol] + H+ [extracellular space] + Trimethylamine N-oxide [extracellular space] → 2-Demethylmenaquinone 8 [cytosol] + H2O [extracellular space] + Trimethylamine [extracellular space]

25. Hydrogenase (Demethylmenaquinone-8: 2 protons) (periplasm), EC 1.18.99.1
   2-Demethylmenaquinone 8 [cytosol] + 2 H+ [cytosol] + H2 [cytosol] → 2-Demethylmenaquinol 8 [cytosol] + 2 H+ [periplasm]
   Genes: WP_011156495.1 and WP_011156496.1 and WP_011156497.1

26. NADPH Quinone Reductase (2-Demethylmenaquinone-8)
   2-Demethylmenaquinone 8 + H+ + NADPH → 2-Demethylmenaquinol 8 + NADP+  (cytosol)
   Genes: WP_042441751.1

Subsystem: Oxidative Phosphorylation